Cell wall biosynthesis in Lactobacillus reuteri MM2-3
Subsystem of AGORA 1.03 Lactobacillus reuteri MM2-3, a genome-scale metabolic model of Lactobacillus reuteri MM2-3. It holds 41 reactions and 22 genes.

1. D-alanine-polyphosphoribitol ligase
   45 D-alanine + 45 ATP + Prenol-45n teichoic acid -> 45 AMP + 45 H2O + 45 Diphosphate + Prenol-45n teichoic acid-alanine substituted  (cytosol)
   Genes: 585517.3.peg.1631 and 585517.3.peg.1632 and 585517.3.peg.1633 and 585517.3.peg.1634

2. glucosamine-1-phosphate N-acetyltransferase, EC 2.3.1.157, 2.3.1.4
   Acetyl-CoA + D-Glucosamine 1-phosphate -> N-Acetyl-D-glucosamine 1-phosphate + CoA + H+  (cytosol)
   Genes: 585517.3.peg.1608

3. glutamine synthetase (uaaAgld), EC 6.3.1.2
   ATP + Ammonium + Undecaprenyl-diphospho-N-acetylmuramoyl-(N-acetylglucosamine)-L-alanyl-D-glutamyl-L-lysyl-D-alanyl-D-alanine -> ADP + H+ + phosphate + Undecaprenyl-diphospho-N-acetylmuramoyl-(N-acetylglucosamine)-L-alanyl-D-glutaminyl-L-lysyl-D-alanyl-D-alanine  (cytosol)
   Genes: 585517.3.peg.1768

4. Hexadecanoyl(palmitoyl)-glycerol-3-phosphate O-acyltransferase
   Glycerol 3-phosphate + fa6coa,Iso-C16:0 CoA Isohexadecanoyl-CoA <-> 1-hexadecanoyl-sn-glycerol 3-phosphate + CoA  (cytosol)
   Genes: 585517.3.peg.1420 and 585517.3.peg.1421 and 585517.3.peg.1811

5. phosphoglucosamine mutase, EC 5.4.2.10
   D-Glucosamine 1-phosphate <-> D-Glucosamine 6-phosphate  (cytosol)
   Genes: 585517.3.peg.1158 or 585517.3.peg.1193

6. Polyglycerol-phosphate alpha-glucosyltransferase
   Prenol-45n teichoic acid + 45 UDPglucose <-> 45 H+ + Prenol-45n teichoic acid-glucose substituted + 45 UDP  (cytosol)
   Genes: 585517.3.peg.486 and 585517.3.peg.487

7. Stearoyl-glycerol-3-phosphate O-acyltransferase
   Glycerol 3-phosphate + Stearoyl-CoA (n-C18:0CoA) -> 1-octadecanoyl-sn-glycerol 3-phosphate + CoA  (cytosol)
   Genes: 585517.3.peg.1420 and 585517.3.peg.1421 and 585517.3.peg.1811

8. Tetradecanoyl-CoA(myristoyl)-glycerol-3-phosphate O-acyltransferase
   Glycerol 3-phosphate + Tetradecanoyl-CoA (n-C14:0CoA) <-> 1-tetradecanoyl-sn-glycerol 3-phosphate + CoA  (cytosol)
   Genes: 585517.3.peg.1420 and 585517.3.peg.1421 and 585517.3.peg.1811

9. Myristoyl-lipoteichoic acid synthesis n=24 linked glucose substituted
   Myristoyllipoteichoic acid (n=24), linked, unsubstituted + 24 UDPglucose <-> 24 H+ + Myristoyllipoteichoic acid (n=24), linked, glucose substituted + 24 UDP  (cytosol)
   Genes: 585517.3.peg.486 and 585517.3.peg.487

10. Palmitoyl-lipoteichoic acid synthesis n=24 linked glucose substituted
   Palmitoyllipoteichoic acid (n=24), linked, unsubstituted + 24 UDPglucose <-> 24 H+ + Palmitoyllipoteichoic acid (n=24), linked, glucose substituted + 24 UDP  (cytosol)
   Genes: 585517.3.peg.486 and 585517.3.peg.487

11. Stearoyl-lipoteichoic acsd synthesis n=24 linked glucose substituted
   Stearoyllipoteichoic acid (n=24), linked, unsubstituted + 24 UDPglucose <-> 24 H+ + Stearoyllipoteichoic acid (n=24), linked, glucose substituted + 24 UDP  (cytosol)
   Genes: 585517.3.peg.486 and 585517.3.peg.487

12. Anteisopentadecanoyl-lipoteichoic acid synthesis n=24 linked glucose substituted
   Anteisopentadecanoyllipoteichoic acid (n=24), linked, unsubstituted + 24 UDPglucose <-> Anteisopentadecanoyllipoteichoic acid (n=24), linked, glucose substituted + 24 H+ + 24 UDP  (cytosol)
   Genes: 585517.3.peg.486 and 585517.3.peg.487

13. Anteisoheptadecanoyl-lipoteichoic acid synthesis n=24 linked glucose substituted
   Anteisoheptadecanoyllipoteichoic acid (n=24), linked, unsubstituted + 24 UDPglucose <-> Anteisoheptadecanoyllipoteichoic acid (n=24), linked, glucose substituted + 24 H+ + 24 UDP  (cytosol)
   Genes: 585517.3.peg.486 and 585517.3.peg.487

14. Isotetradecanoyl-lipoteichoic acid synthesis n=24 linked glucose substituted
   Isotetradecanoyllipoteichoic acid (n=24), linked, unsubstituted + 24 UDPglucose <-> 24 H+ + Isotetradecanoyllipoteichoic acid (n=24), linked, glucose substituted + 24 UDP  (cytosol)
   Genes: 585517.3.peg.486 and 585517.3.peg.487

15. Isopentadecanoyl-lipoteichoic acid synthesis n=24 linked glucose substituted
   Isopentadecanoyllipoteichoic acid (n=24), linked, unsubstituted + 24 UDPglucose <-> 24 H+ + Isopentadecanoyllipoteichoic acid (n=24), linked, glucose substituted + 24 UDP  (cytosol)
   Genes: 585517.3.peg.486 and 585517.3.peg.487

16. Isohexadecanoyl-lipoteichoic acid synthesis n=24 linked glucose substituted
   Isohexadecanoyllipoteichoic acid (n=24), linked, unsubstituted + 24 UDPglucose <-> 24 H+ + Isohexadecanoyllipoteichoic acid (n=24), linked, glucose substituted + 24 UDP  (cytosol)
   Genes: 585517.3.peg.486 and 585517.3.peg.487

17. Isoheptadecanoyl-lipoteichoic acid synthesis n=24 linked glucose substituted
   Isoheptadecanoyllipoteichoic acid (n=24), linked, unsubstituted + 24 UDPglucose <-> 24 H+ + Isoheptadecanoyllipoteichoic acid (n=24), linked, glucose substituted + 24 UDP  (cytosol)
   Genes: 585517.3.peg.486 and 585517.3.peg.487

18. Myristoyl-lipoteichoic acid synthesis n=24 unlinked D-alanine substituted
   24 D-alanine + 24 ATP + Myristoyllipoteichoic acid (n=24), linked, unsubstituted -> 24 AMP + 24 H2O + Myristoyllipoteichoic acid (n=24), linked, D-alanine substituted + 24 Diphosphate  (cytosol)
   Genes: 585517.3.peg.1631

19. Palmitoyl-lipoteichoic acid synthesis n=24 unlinked D-alanine substituted
   24 D-alanine + 24 ATP + Palmitoyllipoteichoic acid (n=24), linked, unsubstituted -> 24 AMP + 24 H2O + Palmitoyllipoteichoic acid (n=24), linked, D-alanine substituted + 24 Diphosphate  (cytosol)
   Genes: 585517.3.peg.1631

20. Stearoyl-lipoteichoic acid synthesis n=24 unlinked D-alanine substituted
   24 D-alanine + 24 ATP + Stearoyllipoteichoic acid (n=24), linked, unsubstituted -> 24 AMP + 24 H2O + 24 Diphosphate + Stearoyllipoteichoic acid (n=24), linked, D-alanine substituted  (cytosol)
   Genes: 585517.3.peg.1631

21. Anteisopentadecanoyl-lipoteichoic acid synthesis n=24 unlinked D-alanine substituted
   Anteisopentadecanoyllipoteichoic acid (n=24), linked, unsubstituted + 24 D-alanine + 24 ATP -> Anteisopentadecanoyllipoteichoic acid (n=24), linked, D-alanine substituted + 24 AMP + 24 H2O + 24 Diphosphate  (cytosol)
   Genes: 585517.3.peg.1631

22. Anteisoheptadecanoyl-lipoteichoic acid synthesis n=24 unlinked D-alanine substituted
   Anteisoheptadecanoyllipoteichoic acid (n=24), linked, unsubstituted + 24 D-alanine + 24 ATP -> Anteisoheptadecanoyllipoteichoic acid (n=24), linked, D-alanine substituted + 24 AMP + 24 H2O + 24 Diphosphate  (cytosol)
   Genes: 585517.3.peg.1631

23. Isotetradecanoyl-lipoteichoic acid synthesis n=24 unlinked D-alanine substituted
   24 D-alanine + 24 ATP + Isotetradecanoyllipoteichoic acid (n=24), linked, unsubstituted -> 24 AMP + 24 H2O + Isotetradecanoyllipoteichoic acid (n=24), linked, D-alanine substituted + 24 Diphosphate  (cytosol)
   Genes: 585517.3.peg.1631

24. Isopentadecanoyl-lipoteichoic acid synthesis n=24 unlinked D-alanine substituted
   24 D-alanine + 24 ATP + Isopentadecanoyllipoteichoic acid (n=24), linked, unsubstituted -> 24 AMP + 24 H2O + Isopentadecanoyllipoteichoic acid (n=24), linked, D-alanine substituted + 24 Diphosphate  (cytosol)
   Genes: 585517.3.peg.1631

25. Isohexadecanoyl-lipoteichoic acid synthesis n=24 unlinked D-alanine substituted
   24 D-alanine + 24 ATP + Isohexadecanoyllipoteichoic acid (n=24), linked, unsubstituted -> 24 AMP + 24 H2O + Isohexadecanoyllipoteichoic acid (n=24), linked, D-alanine substituted + 24 Diphosphate  (cytosol)
   Genes: 585517.3.peg.1631

26. Isoheptadecanoyl-lipoteichoic acid synthesis n=24 unlinked D-alanine substituted
   24 D-alanine + 24 ATP + Isoheptadecanoyllipoteichoic acid (n=24), linked, unsubstituted -> 24 AMP + 24 H2O + Isoheptadecanoyllipoteichoic acid (n=24), linked, D-alanine substituted + 24 Diphosphate  (cytosol)
   Genes: 585517.3.peg.1631

27. UDP-N-acetylenolpyruvoylglucosamine reductase, EC 1.3.1.98
   H+ + NADPH + UDP-N-acetyl-3-O-(1-carboxyvinyl)-D-glucosamine -> NADP+ + UDP-N-acetylmuramate  (cytosol)
   Genes: 585517.3.peg.1164

28. UDP-N-acetylmuramoyl-L-alanine synthetase, EC 6.3.2.8
   L-alanine + ATP + UDP-N-acetylmuramate -> ADP + H+ + phosphate + UDP-N-acetylmuramoyl-L-alanine  (cytosol)
   Genes: 585517.3.peg.1719

29. UDP-N-acetylmuramoyl-L-alanyl-D-glutamate synthetase, EC 6.3.2.9
   ATP + D-Glutamate + UDP-N-acetylmuramoyl-L-alanine -> ADP + H+ + phosphate + UDP-N-acetylmuramoyl-L-alanyl-D-glutamate  (cytosol)
   Genes: 585517.3.peg.1233

30. UDP-N-acetylmuramoyl-L-alanyl-D-glutamyl-meso-2,6-diaminopimelate synthetase, EC 6.3.2.13
   meso-2,6-Diaminoheptanedioate + ATP + UDP-N-acetylmuramoyl-L-alanyl-D-glutamate -> ADP + H+ + phosphate + UDP-N-acetylmuramoyl-L-alanyl-D-gamma-glutamyl-meso-2,6-diaminopimelate  (cytosol)

31. UDP-N-acetylmuramoyl-L-alanyl-D-glutamyl-meso-2,6-diaminopimeloyl-D-alanyl-D-alanine synthetase, EC 6.3.2.10
   D-Alanyl-D-alanine + ATP + UDP-N-acetylmuramoyl-L-alanyl-D-gamma-glutamyl-meso-2,6-diaminopimelate -> ADP + H+ + phosphate + UDP-N-acetylmuramoyl-L-alanyl-D-glutamyl-meso-2,6-diaminopimeloyl-D-alanyl-D-alanine  (cytosol)
   Genes: 585517.3.peg.1628

32. phospho-N-acetylmuramoyl-pentapeptide-transferase (meso-2,6-diaminopimelate), EC 2.7.8.13
   Undecaprenyl phosphate + UDP-N-acetylmuramoyl-L-alanyl-D-glutamyl-meso-2,6-diaminopimeloyl-D-alanyl-D-alanine -> Undecaprenyl-diphospho-N-acetylmuramoyl-L-alanyl-D-glutamyl-meso-2,6-diaminopimeloyl-D-alanyl-D-alanine + UMP  (cytosol)
   Genes: 585517.3.peg.1232

33. UDP-N-acetylglucosamine-N-acetylmuramyl-(pentapeptide)pyrophosphoryl-undecaprenol N-acetylglucosamine transferase, EC 2.4.1.227
   UDP-N-acetyl-alpha-D-glucosamine(2-) + Undecaprenyl-diphospho-N-acetylmuramoyl-L-alanyl-D-glutamyl-meso-2,6-diaminopimeloyl-D-alanyl-D-alanine -> H+ + Undecaprenyl-diphospho-N-acetylmuramoyl-(N-acetylglucosamine)-L-ala-D-glu-meso-2,6-diaminopimeloyl-D-ala-D-ala + UDP  (cytosol)
   Genes: 585517.3.peg.1234

34. glutamine synthetase (uaagmda), EC 6.3.1.2
   ATP + Ammonium + Undecaprenyl-diphospho-N-acetylmuramoyl-(N-acetylglucosamine)-L-ala-D-glu-meso-2,6-diaminopimeloyl-D-ala-D-ala -> ADP + H+ + phosphate + Undecaprenyl-diphospho-N-acetylmuramoyl-(N-acetylglucosamine)-L-alanyl-D-glutaminyl-meso-2,6-diaminopimeloyl-D-alanyl-D-alanine  (cytosol)
   Genes: 585517.3.peg.1768

35. Peptidoglycan subunit synthesis
   Peptidoglycan polymer (n-1 subunits) + H+ + Undecaprenyl-diphospho-N-acetylmuramoyl-(N-acetylglucosamine)-L-ala-D-glu-meso-2,6-diaminopimeloyl-D-ala-D-ala -> Peptidoglycan polymer (n subunits) + CO2 + Undecaprenyl diphosphate  (cytosol)
   Genes: 585517.3.peg.1703 or 585517.3.peg.834

36. undecaprenyl-diphosphatase
   H2O + Undecaprenyl diphosphate -> H+ + phosphate + Undecaprenyl phosphate  (cytosol)

37. phospho-N-acetylmuramoyl-pentapeptide-transferase (gamma-glutamate), EC 2.7.8.13
   UDP-N-acetylmuramoyl-L-alanyl-gamma-D-glutamyl-L-lysyl-D-alanyl-D-alanine + Undecaprenyl phosphate -> Undecaprenyl-diphospho-N-acetylmuramoyl-L-alanyl-gamma-D-glutamyl-L-lysyl-D-alanyl-D-alanine + UMP  (cytosol)
   Genes: 585517.3.peg.1232

38. UDP-N-acetylglucosamine-N-acetylmuramyl-(pentapeptide)pyrophosphoryl-undecaprenol N-acetylglucosamine transferase, EC 2.4.1.227
   Undecaprenyl-diphospho-N-acetylmuramoyl-L-alanyl-gamma-D-glutamyl-L-lysyl-D-alanyl-D-alanine + UDP-N-acetyl-alpha-D-glucosamine(2-) -> H+ + Undecaprenyl-diphospho-N-acetylmuramoyl-(N-acetylglucosamine)-L-alanyl-gamma-D-glutamyl-L-lysyl-D-alanyl-D-alanine + UDP  (cytosol)
   Genes: 585517.3.peg.1234

39. glutamine synthetase (uaaGgla), EC 6.3.1.2, 6.3.5.-
   ATP + Ammonium + Undecaprenyl-diphospho-N-acetylmuramoyl-(N-acetylglucosamine)-L-alanyl-gamma-D-glutamyl-L-lysyl-D-alanyl-D-alanine -> ADP + H+ + phosphate + Undecaprenyl-diphospho-N-acetylmuramoyl-(N-acetylglucosamine)-L-alanyl-D-isoglutaminyl-L-lysyl-D-alanyl-D-alanine  (cytosol)
   Genes: 585517.3.peg.1768

40. Undecaprenyl diphosphate synthase, EC 2.5.1, 2.5.1.31, 2.5.1.
   Farnesyl diphosphate + 8 Isopentenyl diphosphate -> 8 Diphosphate + Undecaprenyl diphosphate  (cytosol)

41. URFGTT, EC 2.1.1.163, 2.1.1.201
   2-Octaprenyl-6-methoxy-1,4-benzoquinone + S-Adenosyl-L-methionine -> 2-Octaprenyl-3-methyl-6-methoxy-1,4-benzoquinone + S-Adenosyl-L-homocysteine + H+  (cytosol)
   Genes: 585517.3.peg.1503